Benzoate degradation in Escherichia coli O26:H11 (strain 11368 / EHEC)
Subsystem of Path2Models BMID000000141297, a genome-scale metabolic model of Escherichia coli O26:H11 (strain 11368 / EHEC). It holds 11 reactions and 24 genes.
The model assigns no subsystems; reactions are grouped by the KEGG pathway of their KEGG reaction, so a group may be only a fragment of its pathway. Arrows are two-way because the pipeline did not curate directions.

1. (S)-3-Hydroxybutanoyl-CoA hydro-lyase, EC 4.2.1.-, 4.2.1.116, 4.2.1.17, 4.2.1.55
   H2O + crotonoyl-CoA(4-) ⇌ (S)-3-hydroxybutanoyl-CoA(4-)  (intracellular)
   Genes: ECO26_1997 or ECO26_3328 or ECO26_4741 or MetaCyc_GCY7_2048_MONOMER or MetaCyc_GCY7_2055_MONOMER

2. (S)-3-Hydroxybutanoyl-CoA:NADP+ oxidoreductase, EC 1.1.1.157, 1.1.1.35
   H(+) + acetoacetyl-CoA(4-) + NADPH ⇌ (S)-3-hydroxybutanoyl-CoA(4-) + NADP(+)  (intracellular)
   Genes: ECO26_1999 or ECO26_3328 or ECO26_4741

3. Acetyl-CoA:acetyl-CoA C-acetyltransferase, EC 2.3.1.16, 2.3.1.9
   CoA + acetoacetyl-CoA(4-) ⇌ 2 acetyl-CoA(4-)  (intracellular)
   Genes: ECO26_3917

4. Succinyl-CoA:acetyl-CoA C-acyltransferase, EC 2.3.1.-, 2.3.1.16, 2.3.1.174
   CoA + 3-oxoadipyl-CoA(5-) ⇌ acetyl-CoA(4-) + succinyl-CoA(5-)  (intracellular)
   Genes: ECO26_2001 or ECO26_3329 or ECO26_4742

5. acetaldehyde:NAD+ oxidoreductase (CoA-acetylating), EC 1.2.1.10
   H(+) + NADH(2-) + acetyl-CoA(4-) ⇌ CoA + acetaldehyde + NAD(+)  (intracellular)
   Genes: ECO26_0387 or ECO26_1752 or ECO26_3498 or MetaCyc_GCY7_397_MONOMER or MetaCyc_GCY7_2048_MONOMER or MetaCyc_GCY7_2071_MONOMER or MetaCyc_GCY7_3594_MONOMER or MetaCyc_GCY7_5181_MONOMER

6. 4-hydroxy-2-oxopentanoate pyruvate-lyase (acetaldehyde-forming), EC 4.1.3.39
   pyruvate + acetaldehyde ⇌ 4-hydroxy-2-oxopentanoate  (intracellular)
   Genes: ECO26_0388 or MetaCyc_GCY7_398_MONOMER

7. R02601, EC 4.2.1.-, 4.2.1.80
   H2O + 2-Hydroxy-2,4-pentadienoate ⇌ 4-hydroxy-2-oxopentanoate  (intracellular)
   Genes: ECO26_0386 or MetaCyc_GCY7_396_MONOMER

8. benzene,NADH:oxygene 1,2-oxidoreductase, EC 1.14.12.3
   H(+) + NADH(2-) + benzene + dioxygen ⇌ cis-1,2-dihydrobenzene-1,2-diol + NAD(+)  (intracellular)
   Genes: ECO26_3587 or ECO26_3589

9. 2-Hydroxymuconate semialdehyde:NAD+ 6-oxidoreductase, EC 1.2.1.-, 1.2.1.32, 1.2.1.85
   2-Hydroxymuconate semialdehyde + H2O + NAD(+) ⇌ H(+) + NADH(2-) + (3E)-2-oxohex-3-enedioate  (intracellular)
   Genes: MetaCyc_GCY7_5748_MONOMER

10. 4-Oxalocrotonate carboxy-lyase, EC 4.1.1.77
   H(+) + (3E)-2-oxohex-3-enedioate ⇌ CO(2) + 2-Hydroxy-2,4-pentadienoate  (intracellular)

11. benzoate:CoA ligase (AMP-forming), EC 6.2.1.25
   diphosphate(3-) + AMP + benzoyl-CoA ⇌ CoA + benzoate + ATP  (intracellular)